One subsystem of Ruminiclostridium_3 (cgj-tang/MAMBO_MCMC_run), a genome-scale metabolic model of Ruminiclostridium papyrosolvens DSM 2782: 7 reactions and 6 genes.
The model file names no subsystems; reactions are grouped by the subsystem or pathway that their identifiers have in BiGG, VMH, KEGG or MetaCyc, so a group may be only a fragment of its pathway.

1. ATP thiamine diphosphotransferase, EC 2.7.6.2
   ATP + Thiamin <-> AMP + TPP + H+  (cytosol_0)
   Genes: fig|588581.3.peg.4120

2. Thiamin hydrolase, EC 3.5.99.2
   H2O + Thiamin -> H+ + Toxopyrimidine + 4-Methyl-5--2-hydroxyethyl-thiazole  (cytosol_0)
   Genes: fig|588581.3.peg.230

3. ATP:4-amino-5-hydroxymethyl-2-methylpyrimidine 5-phosphotransferase, EC 2.7.1.49
   ATP + Toxopyrimidine <-> ADP + H+ + 4-Amino-5-phosphomethyl-2-methylpyrimidine  (cytosol_0)
   Genes: fig|588581.3.peg.4181

4. ATP:4-amino-2-methyl-5-phosphomethylpyrimidine phosphotransferase, EC 2.7.4.7
   ATP + H+ + 4-Amino-5-phosphomethyl-2-methylpyrimidine <-> ADP + 4-Amino-2-methyl-5-diphosphomethylpyrimidine  (cytosol_0)
   Genes: fig|588581.3.peg.4181

5. 2 methyl 4 amino 5 hydroxymethylpyrimidine diphosphate 4 methyl 5 2 phosphoethyl thiazole 2 methyl 4 aminopyridine 5 methenyltransferase, EC 2.5.1.3
   4-Methyl-5--2-phosphoethyl-thiazole + 4-Amino-2-methyl-5-diphosphomethylpyrimidine <-> PPi + Thiamine phosphate  (cytosol_0)
   Genes: fig|588581.3.peg.4407

6. ATP:4-methyl-5-(2-hydroxyethyl)-thiazole 2-phosphotransferase, EC 2.7.1.50
   ATP + 4-Methyl-5--2-hydroxyethyl-thiazole <-> ADP + H+ + 4-Methyl-5--2-phosphoethyl-thiazole  (cytosol_0)
   Genes: fig|588581.3.peg.4408

7. 1-Deoxy-D-xylulose-5-phosphate pyruvate-lyase (carboxylating), EC 2.2.1.7
   Pyruvate + H+ + Glyceraldehyde3-phosphate -> CO2 + 1-deoxy-D-xylulose5-phosphate  (cytosol_0)
   Genes: fig|588581.3.peg.3333

Subsystem: Thiamine metabolism